Pathway: Two-component system - Paenibacillus sp. IHB B 3084
KEGG pathway paih02020
Organism: Paenibacillus sp. IHB B 3084 (Prokaryotes > Bacteria > Bacilli > Paenibacillus)
Derived from the reference map by orthology, which does not show that the pathway is active here.
Class: Environmental Information Processing > Signal transduction

Two-component signal transduction systems enable bacteria to sense, respond, and adapt to changes in their environment or in their intracellular state. Each two-component system consists of a sensor protein-histidine kinase (HK) and a response regulator (RR). In the prototypical two-component pathway, the sensor HK phosphorylates its own conserved His residue in response to a signal(s) in the environment. Subsequently, the phosphoryl group of HK is transferred onto a specific Asp residue on the RR. The activated RR can then effect changes in cellular physiology, often by regulating gene expression. Two-component pathways thus often enable cells to sense and respond to stimuli by inducing changes in transcription.

## Interactions and regulation (reference wiring, genes placed by orthology)
  Key: -> activation, -| inhibition, => induced expression, =| repressed expression, --- binding, -+- dissociation, ..> indirect effect, -/- lost interaction, ... state change.
  ASL14_26105 [regX3] => ASL14_15935 [ALP]/ASL14_23685 [ALP]; ASL14_03125 [pstS]
  ASL14_03745 [phoB1] => ASL14_15935 [ALP]/ASL14_23685 [ALP]
  ASL14_14680 [degS] -> ASL14_14685 [degU] (phosphorylation)
  Potassium cation -> ASL14_04980 [kdpD]
  Bacitracin/Ramoplanin A2/Vancomycin is linked to ASL14_17060 [liaS] (relation type not given)
  ASL14_17060 [liaS] -> ASL14_17065 [liaR] (phosphorylation)
  ASL14_17065 [liaR] => ASL14_17060 [liaS]; ASL14_17065 [liaR]
  ASL14_07150 [desK] -> ASL14_07145 [desR] (phosphorylation)
  ASL14_07145 [desR] => ASL14_07155 [FAD6]
  ASL14_12145 [vicK] -> ASL14_12140 [vicR] (phosphorylation)
  ASL14_12140 [vicR] => ASL14_08295 [sacB]
  ASL14_19800 [resD] => ASL14_17305 [COX15]
  Oxygen is linked to ASL14_09970 [nreB]/ASL14_20345 [nreB] (relation type not given)
  ASL14_09970 [nreB]/ASL14_20345 [nreB] -> ASL14_09965 [nreC]/ASL14_20350 [nreC] (phosphorylation)
  ASL14_09965 [nreC]/ASL14_20350 [nreC] => ASL14_09960 [nreA]/ASL14_20340 [nreA]; ASL14_09970 [nreB]/ASL14_20345 [nreB]; ASL14_09965 [nreC]/ASL14_20350 [nreC]; narZ; narH; ASL14_20330 [narJ]; ASL14_20335 [narI]
  Bacitracin is linked to ASL14_12525 [bceS] (relation type not given)
  ASL14_12525 [bceS] -> ASL14_12530 [bceR] (phosphorylation)
  ASL14_12530 [bceR] => ASL14_12520 [bceA]; ASL14_12515 [bceB]
  the complex of ASL14_01295 [cheA] + ASL14_01880 [mcp] group (ASL14_01880 [mcp], ASL14_01925 [mcp], ASL14_02885 [mcp], ASL14_04755 [mcp], ASL14_05315 [mcp], ASL14_06445 [mcp], ASL14_13115 [mcp], ASL14_13960 [mcp], ASL14_18050 [mcp], ASL14_18725 [mcp], ASL14_19395 [mcp], ASL14_19570 [mcp], ASL14_20485 [mcp], ASL14_20535 [mcp], ASL14_22140 [mcp], ASL14_22900 [mcp], ASL14_26115 [mcp]) + ASL14_01290 [cheW]/ASL14_16155 [cheW] -> ASL14_00195 [cheY]/ASL14_01345 [cheY]; ASL14_01300 [cheB] (phosphorylation)
  ASL14_01300 [cheB] -| ASL14_01880 [mcp] group (demethylation)
  ASL14_16780 [cheR]/ASL14_23345 [cheR] -> ASL14_01880 [mcp] group (methylation)
  ASL14_03790 [arlS] -> ASL14_03785 [arlR] (phosphorylation)
  ASL14_17630 [kinB] -> ASL14_11190 [spo0F] (phosphorylation)
  ASL14_11190 [spo0F] -> ASL14_18530 [spo0B] (phosphorylation)
  ASL14_18530 [spo0B] -> ASL14_22895 [spo0A] (phosphorylation)
  ASL14_11400 [kinE] -> ASL14_11190 [spo0F]; ASL14_22895 [spo0A] (phosphorylation)
  (S)-Malate is linked to ASL14_12685 [yufL]/ASL14_21245 [yufL] (relation type not given)
  ASL14_12685 [yufL]/ASL14_21245 [yufL] -> ASL14_12690 [malR]/ASL14_21250 [malR]
  ASL14_12690 [malR]/ASL14_21250 [malR] => ASL14_04555 [ME2] group (ASL14_04555 [ME2], ASL14_18220 [ME2], ASL14_18815 [ME2], ASL14_21260 [ME2], ASL14_22150 [ME2]); ASL14_18790 [maeN]/ASL14_21255 [maeN]
  Pyruvate -> ASL14_19580 [pyrS]
  ASL14_19580 [pyrS] -> ASL14_19585 [pyrR] (phosphorylation)
  ASL14_19585 [pyrR] => ASL14_12975 [oxlT]/ASL14_19590 [oxlT]
  L-Glutamine is linked to ASL14_10555 [glnK] (relation type not given)
  ASL14_10555 [glnK] -> ASL14_10560 [glnL] (phosphorylation)
  ASL14_10560 [glnL] => ASL14_13315 [glnT]
  ASL14_00560 [yesM] group (ASL14_00560 [yesM], ASL14_02975 [yesM], ASL14_03570 [yesM], ASL14_08085 [yesM], ASL14_08510 [yesM], ASL14_09200 [yesM], ASL14_09935 [yesM], ASL14_10665 [yesM], ASL14_13130 [yesM], ASL14_13375 [yesM], ASL14_16375 [yesM], ASL14_19920 [yesM], ASL14_20665 [yesM], ASL14_22105 [yesM]) -> ASL14_00555 [yesN] group (ASL14_00555 [yesN], ASL14_02970 [yesN], ASL14_06270 [yesN], ASL14_06575 [yesN], ASL14_06710 [yesN], ASL14_08080 [yesN], ASL14_09205 [yesN], ASL14_09930 [yesN], ASL14_10660 [yesN], ASL14_13135 [yesN], ASL14_13370 [yesN], ASL14_19925 [yesN], ASL14_22110 [yesN]) (phosphorylation)
  ASL14_14720 [flgM] -| ASL14_01270 [fliA]

## Genes
  ASL14_03745: XRE family transcriptional regulator [K07658]
  ASL14_15935: alkaline phosphatase [K01077; EC 3.1.3.1]
  ASL14_23685: alkaline phosphatase [K01077; EC 3.1.3.1]
  ASL14_26105: two-component system response regulator [K07776]
  ASL14_03125: phosphate-binding protein [K02040]
  ASL14_03895: serine protease [K04771; EC 3.4.21.107]
  ASL14_15080: trypsin [K04771; EC 3.4.21.107]
  ASL14_14760: flagellin [K02406]
  ASL14_01270: RNA polymerase subunit sigma [K02405]
  ASL14_11385: flagellar motor protein MotA [K02556]
  ASL14_15050: flagellar motor protein MotA [K02556]
  ASL14_04980: histidine kinase [K07646; EC 2.7.13.3]
  ASL14_05035: K+-transporting ATPase subunit
  ASL14_05030: potassium-transporting ATPase subunit
  ASL14_05025: potassium transporter TrkA [K01548]
  ASL14_20815: ABC transporter substrate-binding protein [K07795]
  ASL14_19800: two-component system response regulator [K07775]
  ASL14_17305: cytochrome Caa3 oxidase [K02259; EC 1.17.99.9]
  ASL14_12145: PAS domain-containing sensor histidine kinase [K07652; EC 2.7.13.3]
  ASL14_12140: PhoP family transcriptional regulator [K07668]
  ASL14_08295: levansucrase [K00692; EC 2.4.1.10]
  ASL14_11890: chromosomal replication initiation protein [K02313]
  ASL14_12525: histidine kinase [K11629; EC 2.7.13.3]
  ASL14_12530: PhoB family transcriptional regulator [K11630]
  ASL14_12520: bacitracin ABC transporter ATP-binding protein [K11631]
  ASL14_12515: bacitracin ABC transporter permease [K11632]
  ASL14_09525: lysyl transferase [K14205; EC 2.3.2.3]
  ASL14_24355: hypothetical protein [K11633; EC 2.7.13.3]
  ASL14_24350: bacitracin ABC transporter ATP-binding protein [K11635]
  ASL14_24340: hypothetical protein [K11636]
  ASL14_24345: hypothetical protein [K11636]
  ASL14_17805: peptidase M15 [K08641; EC 3.4.13.22]
  ASL14_09160: peptidase M15 [K07260; EC 3.4.17.14]
  ASL14_03790: histidine kinase [K18940; EC 2.7.13.3]
  ASL14_03785: PhoB family transcriptional regulator [K18941]
  ASL14_13570: hypothetical protein [K20483; EC 3.13.2.4]
  ASL14_13580: hypothetical protein [K20484; EC 3.13.2.4]
  ASL14_13575: hypothetical protein [K20485]
  ASL14_17630: histidine kinase [K07697; EC 2.7.13.3]
  ASL14_11400: PAS domain-containing sensor histidine kinase [K13533; EC 2.7.13.3]
  ASL14_11190: two-component system response regulator [K02490]
  ASL14_18530: sporulation protein [K06375; EC 2.7.-.-]
  ASL14_22895: sporulation transcription factor Spo0A [K07699]
  ASL14_18820: [citrate [pro-3S]-lyase] ligase [K01910; EC 6.2.1.22]
  ASL14_18800: citrate lyase ACP [K01646]
  ASL14_18805: citrate lyase subunit beta [K01644; EC 4.1.3.34]
  ASL14_18810: citrate lyase subunit alpha [K01643; EC 2.8.3.10]
  ASL14_18825: DNA-binding protein [K05964; EC 2.7.7.61]
  ASL14_18830: 2-(5'-triphosphoribosyl)-3'-dephospho CoA synthase [K05966; EC 2.4.2.52]
  ASL14_12685: histidine kinase [K11614; EC 2.7.13.3]
  ASL14_21245: histidine kinase [K11614; EC 2.7.13.3]
  ASL14_12690: LytTR family transcriptional regulator [K11615]
  ASL14_21250: transcriptional regulator [K11615]
  ASL14_04555: malate dehydrogenase [K00027; EC 1.1.1.38]
  ASL14_18220: NAD-dependent malic enzyme [K00027; EC 1.1.1.38]
  ASL14_18815: malate dehydrogenase [K00027; EC 1.1.1.38]
  ASL14_21260: malate dehydrogenase [K00027; EC 1.1.1.38]
  ASL14_22150: NAD-dependent malic enzyme [K00027; EC 1.1.1.38]
  ASL14_18790: malate permease [K11616]
  ASL14_21255: malate permease [K11616]
  ASL14_01640: accessory regulator AgrB [K07813]
  ASL14_19580: hypothetical protein [K27884; EC 2.7.13.3]
  ASL14_19585: LytTR family transcriptional regulator [K27885]
  ASL14_12975: MFS transporter [K08177]
  ASL14_19590: hypothetical protein [K08177]
  narZ (ASL14_20320): nitrate reductase [K00370; EC 1.7.5.1, 1.7.99.-]
  narH (ASL14_20325): nitrate reductase [K00371; EC 1.7.5.1, 1.7.99.-]
  ASL14_20335: nitrate reductase [K00374; EC 1.7.5.1, 1.7.99.-]
  ASL14_20330: nitrate reductase [K00373]
  ASL14_14745: carbon storage regulator [K03563]
  ASL14_14680: histidine kinase [K07777; EC 2.7.13.3]
  ASL14_14685: two-component system response regulator [K07692]
  ASL14_07150: histidine kinase [K07778; EC 2.7.13.3]
  ASL14_07145: two-component system response regulator [K07693]
  ASL14_07155: fatty acid desaturase [K10255; EC 1.14.19.23, 1.14.19.45]
  ASL14_17060: histidine kinase [K11617; EC 2.7.13.3]
  ASL14_17065: LuxR family transcriptional regulator [K11618]
  ASL14_17055: hypothetical protein [K11622]
  ASL14_09970: histidine kinase [K07683; EC 2.7.13.3]
  ASL14_20345: histidine kinase [K07683; EC 2.7.13.3]
  ASL14_09965: two-component system response regulator [K07696]
  ASL14_20350: LuxR family transcriptional regulator [K07696]
  ASL14_09960: hypothetical protein [K10851]
  ASL14_20340: control of nitrate reduction [K10851]
  ASL14_04950: hypothetical protein [K02651]
  ASL14_04965: pilus assembly protein [K02283; EC 7.4.2.8]
  ASL14_19030: hypothetical protein [K02283; EC 7.4.2.8]
  ASL14_25755: pilus assembly protein CpaF [K02283; EC 7.4.2.8]
  ASL14_04960: pilus assembly protein TadB [K12510]
  ASL14_19035: hypothetical protein [K12510]
  ASL14_04955: type II secretion protein F [K12511]
  ASL14_19040: hypothetical protein [K12511]
  ASL14_03870: glutamine synthetase [K01915; EC 6.3.1.2]
  ASL14_25620: glutamine synthetase [K01915; EC 6.3.1.2]
  ASL14_05610: branched-chain amino acid dehydrogenase [K01034; EC 2.8.3.8, 2.8.3.9]
  ASL14_05615: acetate CoA-transferase [K01035; EC 2.8.3.8, 2.8.3.9]
  ASL14_05600: acetyl-CoA acetyltransferase [K00626; EC 2.3.1.9]
  ASL14_08835: RNA polymerase sigma-54 factor [K03092]
  ASL14_16780: chemotaxis protein CheR [K00575; EC 2.1.1.80]
  ASL14_23345: chemotaxis protein CheR [K00575; EC 2.1.1.80]
  ASL14_01880: chemotaxis protein [K03406]
  ASL14_01925: chemotaxis protein [K03406]
  ASL14_02885: chemotaxis protein [K03406]
  ASL14_04755: chemotaxis protein [K03406]
  ASL14_05315: chemotaxis protein [K03406]
  ASL14_06445: chemotaxis protein [K03406]
  ASL14_13115: chemotaxis protein [K03406]
  ASL14_13960: chemotaxis protein [K03406]
  ASL14_18050: chemotaxis protein [K03406]
  ASL14_18725: chemotaxis protein [K03406]
  ASL14_19395: chemotaxis protein [K03406]
  ASL14_19570: chemotaxis protein [K03406]
  ASL14_20485: chemotaxis protein [K03406]
  ASL14_20535: chemotaxis protein [K03406]
  ASL14_22140: chemotaxis protein [K03406]
  ASL14_22900: chemotaxis protein [K03406]
  ASL14_26115: chemotaxis protein [K03406]
  ASL14_01290: chemotaxis protein CheW [K03408]
  ASL14_16155: chemotaxis protein [K03408]
  ASL14_01295: chemotaxis protein CheA [K03407; EC 2.7.13.3]
  ASL14_00195: two-component system response regulator [K03413]
  ASL14_01345: two-component system response regulator [K03413]
  ASL14_01300: chemotaxis response regulator protein-glutamate methylesterase [K03412; EC 3.1.1.61, 3.5.1.44]
  ASL14_12600: Crp/Fnr family transcriptional regulator [K10914]
  ASL14_10555: histidine kinase [K07717; EC 2.7.13.3]
  ASL14_10560: transcriptional regulator [K07719]
  ASL14_25210: glutaminase
  ASL14_13315: sodium:alanine symporter [K11626]
  ASL14_00560: histidine kinase [K07718; EC 2.7.13.3]
  ASL14_02975: hypothetical protein [K07718; EC 2.7.13.3]
  ASL14_03570: sensor with HAMP domain protein [K07718; EC 2.7.13.3]
  ASL14_08085: histidine kinase [K07718; EC 2.7.13.3]
  ASL14_08510: histidine kinase [K07718; EC 2.7.13.3]
  ASL14_09200: histidine kinase [K07718; EC 2.7.13.3]
  ASL14_09935: histidine kinase [K07718; EC 2.7.13.3]
  ASL14_10665: hypothetical protein [K07718; EC 2.7.13.3]
  ASL14_13130: histidine kinase [K07718; EC 2.7.13.3]
  ASL14_13375: histidine kinase [K07718; EC 2.7.13.3]
  ASL14_16375: histidine kinase [K07718; EC 2.7.13.3]
  ASL14_19920: histidine kinase [K07718; EC 2.7.13.3]
  ASL14_20665: histidine kinase [K07718; EC 2.7.13.3]
  ASL14_22105: histidine kinase [K07718; EC 2.7.13.3]
  ASL14_00555: two-component system response regulator [K07720]
  ASL14_02970: AraC family transcriptional regulator [K07720]
  ASL14_06270: AraC family transcriptional regulator [K07720]
  ASL14_06575: two-component system response regulator [K07720]
  ASL14_06710: AraC family transcriptional regulator [K07720]
  ASL14_08080: AraC family transcriptional regulator [K07720]
  ASL14_09205: two-component system response regulator [K07720]
  ASL14_09930: AraC family transcriptional regulator [K07720]
  ASL14_10660: two-component system response regulator [K07720]
  ASL14_13135: two-component system response regulator [K07720]
  ASL14_13370: two-component system response regulator [K07720]
  ASL14_19925: two-component system response regulator [K07720]
  ASL14_22110: two-component system response regulator [K07720]
  ASL14_16390: cytochrome d ubiquinol oxidase subunit 2 [K00426; EC 7.1.1.7]
  ASL14_16670: cytochrome
  ubiquinol: oxidase subunit II [K00426; EC 7.1.1.7]
  ASL14_25945: phosphotyrosine protein phosphatase [K25307; EC 3.1.3.48]
  ASL14_14490: UDP-N-acetyl glucosamine 2-epimerase [K01791; EC 5.1.3.14]
  ASL14_17745: UDP-N-acetyl glucosamine 2-epimerase [K01791; EC 5.1.3.14]
  ASL14_21860: pectin methylesterase [K01051; EC 3.1.1.11]
  ASL14_12175: cellulase [K01179; EC 3.2.1.4]
  ASL14_19680: 1,3-beta-glucanase [K01179; EC 3.2.1.4]
  ASL14_19880: 1,4-beta-glucanase [K01179; EC 3.2.1.4]
  ASL14_06550: cellobiohydrolase [K19668; EC 3.2.1.91]
  ASL14_14720: flagellar biosynthesis anti-sigma factor FlgM [K02398]
